Glycolysis/gluconeogenesis in Bifidobacterium mongoliense DSM 21395
Subsystem of AGORA 1.03 Bifidobacterium mongoliense DSM 21395, a genome-scale metabolic model of Bifidobacterium mongoliense DSM 21395. It holds 26 reactions and 22 genes.

- H2O + Salicin 6-phosphate => 2-(Hydroxymethyl)phenol + D-Glucose 6-phosphate in the cytosol. 6-phospho-beta-glucosidase (EC 3.2.1.86), encoded by g.239961.CDS.390 or g.239961.CDS.618.
- D-Glucose 6-phosphate <=> beta-D-glucose 6-phosphate in the cytosol. alpha-D-Glucose 6-phosphate ketol-isomerase (EC 5.1.3.15, 5.3.1.9), encoded by g.239961.CDS.1203.
- beta-D-glucose 6-phosphate <=> D-Fructose 6-phosphate in the cytosol. beta-D-Glucose 6-phosphate ketol-isomerase (EC 5.3.1.9), encoded by g.239961.CDS.1203.
- ATP + D-Fructose 6-phosphate => ADP + D-Fructose 1,6-bisphosphate + H+ in the cytosol. Phosphofructokinase (EC 2.7.1.11), no gene assigned.
- D-Fructose 1,6-bisphosphate <=> Dihydroxyacetone phosphate + Glyceraldehyde 3-phosphate in the cytosol. Fructose-Bisphosphate Aldolase (EC 4.1.2.13), encoded by g.239961.CDS.736 or g.239961.CDS.1282.
- Dihydroxyacetone phosphate <=> Glyceraldehyde 3-phosphate in the cytosol. Triose-Phosphate Isomerase (EC 5.3.1.1), encoded by g.239961.CDS.1173.
- Glyceraldehyde 3-phosphate + NAD+ + phosphate <=> 3-Phospho-D-glyceroyl phosphate + H+ + NADH in the cytosol. Glyceraldehyde-3-Phosphate Dehydrogenase (EC 1.2.1.12, 1.2.1.59), encoded by g.239961.CDS.1439.
- Glyceraldehyde 3-phosphate + NADP+ + phosphate <=> 3-Phospho-D-glyceroyl phosphate + H+ + NADPH in the cytosol. D-Glyceraldehyde-3-phosphate:NADP+ oxidoreductase(phosphorylating), encoded by g.239961.CDS.1549.
- 3-Phospho-D-glycerate + ATP <=> 3-Phospho-D-glyceroyl phosphate + ADP in the cytosol. Phosphoglycerate Kinase (EC 2.7.2.3), encoded by g.239961.CDS.1076.
- D-Glucose 6-phosphate <=> D-Fructose 6-phosphate in the cytosol. Glucose-6-Phosphate Isomerase (EC 5.3.1.9), encoded by g.239961.CDS.1203.
- D-Glucose 1-phosphate <=> D-Glucose 6-phosphate in the cytosol. Phosphoglucomutase (EC 5.4.2.2, 5.4.2.5, 5.4.2.8), encoded by g.239961.CDS.1434 or g.239961.CDS.53.
- H2O + Salicin 6-phosphate => 2-(Hydroxymethyl)phenol + beta-D-glucose 6-phosphate in the cytosol. Salicin 6 phosphate glucohydrolase, encoded by (g.239961.CDS.390 or g.239961.CDS.618) or (g.239961.CDS.390 or g.239961.CDS.618).
- Arbutin 6-phosphate + H2O => D-Glucose 6-phosphate + Hydroquinone in the cytosol. Arbutin 6-phosphate glucohydrolase (EC 3.2.1.86), encoded by g.239961.CDS.390 or g.239961.CDS.618.
- Arbutin 6-phosphate + H2O => beta-D-glucose 6-phosphate + Hydroquinone in the cytosol. Arbutin 6-phosphate glucohydrolase, encoded by (g.239961.CDS.618 or g.239961.CDS.390) or (g.239961.CDS.390 or g.239961.CDS.618).
- ethanol + NAD+ <=> acetaldehyde + H+ + NADH in the cytosol. alcohol dehydrogenase (ethanol) (EC 1.1.1.1, 1.1.1.71), encoded by g.239961.CDS.1560 or g.239961.CDS.1560.
- acetaldehyde + H2O + NAD+ => acetate + 2 H+ + NADH in the cytosol. Aldehyde Dehydrogenase (Acetaldehyde, NAD) (EC 1.2.1.3, 1.2.1.5), encoded by g.239961.CDS.1447.
- 6-Phospho-beta-D-glucosyl-(1,4)-D-glucose + H2O => D-Glucose 6-phosphate + D-glucose in the cytosol. 6-phospho-beta-glucosidase, encoded by (g.239961.CDS.618 or g.239961.CDS.390) or (g.239961.CDS.390 or g.239961.CDS.618).
- ATP + D-glucose => ADP + D-Glucose 6-phosphate + H+ in the cytosol. Hexokinase (D-Glucose:ATP) (EC 2.7.1.1, 2.7.1.2), no gene assigned.
- D-Glycerate 2-phosphate <=> H2O + Phosphoenolpyruvate in the cytosol. Enolase (EC 4.2.1.11), encoded by g.239961.CDS.60 or g.239961.CDS.1653.
- ADP + H+ + Phosphoenolpyruvate => ATP + pyruvate in the cytosol. Pyruvate Kinase (EC 2.7.1.40), encoded by g.239961.CDS.76.
- (S)-lactate + NAD+ <=> H+ + NADH + pyruvate in the cytosol. L-Lactate Dehydrogenase (EC 1.1.1.27), encoded by g.239961.CDS.1694 or g.239961.CDS.1694.
- ATP + D-Fructose 1-phosphate => ADP + D-Fructose 1,6-bisphosphate + H+ in the cytosol. fructose-1-phosphate kinase (EC 2.7.1.56), encoded by g.239961.CDS.471.
- ATP + D-Glucose 1-phosphate + H+ => ADP alpha-D-glucoside(2-) + Diphosphate in the cytosol. glucose-1-phosphate adenylyltransferase (EC 2.7.7.27), encoded by unknown gene and g.239961.CDS.671.
- dihydrolipoamide + NAD+ => H+ + lipoamide + NADH in the cytosol. pyruvate dehydrogenase (dihydrolipoamide dehydrogenase), encoded by g.239961.CDS.948 or g.239961.CDS.115.
- ATP + D-Tagatose 6-phosphate => ADP + H+ + D-Tagatose 1,6-biphosphate in the cytosol. Phosphofructokinase (EC 2.7.1.11, 2.7.1.144, 2.7.1.56), encoded by g.239961.CDS.471.
- D-Glycerate 2-phosphate <=> 3-Phospho-D-glycerate in the cytosol. Phosphoglycerate Mutase (EC 5.4.2.1, 5.4.2.11, 5.4.2.12), encoded by g.239961.CDS.1442.